bg11-EX_photon_e:127.48-EX_fe2_e:6.61eminus05-EX_fe3_e:6.02eminus05-wt_24h_30Context_Model (extrevaro/e-merlin): Folate Metabolism
Organism: an organism or community that the file does not name
12 reactions and 11 genes.
The model file names no subsystems; reactions are grouped by the subsystem or pathway that their identifiers have in BiGG, VMH, KEGG or MetaCyc, so a group may be only a fragment of its pathway.

- ATP C10H12N5O13P3 + 2 Amino 4 hydroxy 6 hydroxymethyl 7 8 dihydropteridine C7H9N5O2 => H+ + AMP C10H12N5O7P + 2 Amino 4 hydroxy 6 hydroxymethyl 7 8 dihydropteridine diphosphate C7H8N5O8P2 in the cytosol. 2-amino-4-hydroxy-6-hydroxymethyldihydropteridine diphosphokinase, encoded by SGL_RS02755.
- 2 Amino 4 hydroxy 6 hydroxymethyl 7 8 dihydropteridine diphosphate C7H8N5O8P2 + 4-Aminobenzoate => Diphosphate + Dihydropteroate in the cytosol. Dihydropteroate synthase (EC 2.5.1.15), encoded by SGL_RS05470.
- H+ + 5-Formyltetrahydrofolate <=> H2O + 5,10-Methenyltetrahydrofolate in the cytosol. Aminomethyltransferase (EC 2.1.2.10), encoded by SGL_RS12745.
- H2O + 5,10-Methenyltetrahydrofolate <=> H+ + 10-Formyltetrahydrofolate in the cytosol. Methenyltetrahydrofolate cyclohydrolase (EC 1.5.1.15, 3.5.4.9), encoded by SGL_RS13155.
- H2O + 10-Formyltetrahydrofolate => H+ + 5,6,7,8-Tetrahydrofolate + Formate in the cytosol. Formyltetrahydrofolate deformylase (EC 3.5.1.10), encoded by SGL_RS13830.
- ATP C10H12N5O13P3 + 5,6,7,8-Tetrahydrofolate + Formate => ADP C10H12N5O10P2 + Phosphate + 10-Formyltetrahydrofolate in the cytosol. Formate-tetrahydrofolate ligase (EC 6.3.4.3), no gene assigned.
- ATP C10H12N5O13P3 + L-Glutamate + 5,6,7,8-Tetrahydrofolate <=> ADP C10H12N5O10P2 + H+ + Phosphate + Tetrahydrofolyl Glu 2 C24H27N8O9 in the cytosol. TetrahydrofolateL glutamate gamma ligase  ADP forming (EC 6.3.2.17), encoded by SGL_RS08710.
- Nicotinamide adenine dinucleotide + 5,6,7,8-Tetrahydrofolate + Glycine => Nicotinamide adenine dinucleotide - reduced + CO2 + Ammonium + 5,10-Methylenetetrahydrofolate in the cytosol. Glycine Cleavage System (EC 1.4.4.2, 1.8.1.4, 2.1.2.10), encoded by SGL_RS07170 and SGL_RS11955 and SGL_RS12745.
- 2 H+ + Nicotinamide adenine dinucleotide - reduced + 5,10-Methylenetetrahydrofolate => Nicotinamide adenine dinucleotide + 5-Methyltetrahydrofolate in the cytosol. 5,10-methylenetetrahydrofolate reductase (NADH) (EC 1.5.1.20), encoded by SGL_RS07805.
- Nicotinamide adenine dinucleotide phosphate + 5,10-Methylenetetrahydrofolate => Nicotinamide adenine dinucleotide phosphate - reduced + 5,10-Methenyltetrahydrofolate in the cytosol. Methylenetetrahydrofolate dehydrogenase (NADP) (EC 1.5.1.5), encoded by SGL_RS13155.
- Nicotinamide adenine dinucleotide + 5,10-Methylenetetrahydrofolate => Nicotinamide adenine dinucleotide - reduced + 5,10-Methenyltetrahydrofolate in the cytosol. Methylenetetrahydrofolate dehydrogenase  NAD (EC 1.5.1.15), encoded by SGL_RS12965.
- H2O + Nicotinamide adenine dinucleotide + Glycolaldehyde => 2 H+ + Nicotinamide adenine dinucleotide - reduced + Glycolate C2H3O3 in the cytosol. Glycolaldehyde dehydrogenase (EC 1.2.1.21), encoded by SGL_RS15360.